One subsystem of AGORA2 Streptococcus agalactiae GB00018, a genome-scale metabolic model of Streptococcus agalactiae GB00018, version 2.01: 29 reactions and 29 genes.

1. 4-amino-4-deoxychorismate synthase, EC 2.6.1.85
   chorismate + L-glutamine -> 4-amino-4-deoxychorismate + L-glutamate  (cytosol)
   Genes: 1154895.3.1043_22.peg or 1154895.3.337_21.peg
   MetaNetX MNXR30623

2. 4-aminobenzoate synthase, EC 4.1.3.38
   4-amino-4-deoxychorismate -> 4-Aminobenzoate + H+ + Pyruvate  (cytosol)
   Genes: 1154895.3.1043_22.peg
   MetaNetX MNXR467

3. dihydropteroate synthase, EC 2.5.1.15
   2-Amino-4-hydroxy-6-hydroxymethyl-7,8-dihydropteridine + 4-Aminobenzoate -> Dihydropteroate + H2O  (cytosol)
   Genes: (WP_000690163.1 or SAG0304_RS110275) or aroA [WP_000772014.1]
   MetaNetX MNXR1587

4. dihydrofolate synthase, EC 6.3.2.12
   ATP + Dihydropteroate + L-glutamate -> ADP + 7,8-Dihydrofolate + H+ + phosphate  (cytosol)
   Genes: 1154895.3.1953_11_19.peg
   MetaNetX MNXR32670

5. dihydrofolate reductase, EC 1.5.1.3
   7,8-Dihydrofolate + NADP+ <-> Folate + NADPH  (cytosol)
   Genes: QOR44_RS06445 [WP_000166043.1] or WP_000358407.1 or SAG0304_RS119635
   MetaNetX MNXR2269

6. Dihydrofolate Reductase, EC 1.5.1.3
   7,8-Dihydrofolate + H+ + NADPH <-> NADP+ + 5,6,7,8-Tetrahydrofolate  (cytosol)
   Genes: 1154895.3.32_12.peg
   Rhea 15012; KEGG R00939; MetaNetX MNXR97401

7. 5-Formyltetrahydrofolate:L-glutamate N-formiminotransferase
   5-formyltetrahydrofolate(2-) + L-glutamate <-> H+ + N-Formyl-L-glutamate + 5,6,7,8-Tetrahydrofolate  (cytosol)
   Genes: fmt [WP_000163893.1] or SAG0304_RS115105

8. TetrahydrofolateL-glutamate gamma-ligase (ADP-forming), EC 6.3.2.17
   ATP + L-glutamate + 5,6,7,8-Tetrahydrofolate -> ADP + H+ + phosphate + Tetrahydrofolyl-[Glu](2)  (cytosol)
   Genes: 1154895.3.1953_11_19.peg
   MetaNetX MNXR82872

9. Formate-Tetrahydrofolate Ligase, EC 6.3.2.17
   ATP + Formate + 5,6,7,8-Tetrahydrofolate -> 10-Formyltetrahydrofolate + ADP + phosphate  (cytosol)
   Genes: WP_000845307.1 or SAG0304_RS110560
   MetaNetX MNXR2319

10. Folylpolyglutamate Synthetase (10Fthf), EC 6.3.2.17
   10-Formyltetrahydrofolate + ATP + 4 L-glutamate -> 10-formyltetrahydrofolate-[Glu](5) + ADP + 3 H2O + H+ + phosphate  (cytosol)
   Genes: (WP_000222112.1 or SAG0304_RS110265) and SAG0304_RS110265
   MetaNetX MNXR81305

11. Methenyltetrahydrofolate Cyclohydrolase, EC 3.5.4.9
   H2O + 5,10-Methenyltetrahydrofolate <-> 10-Formyltetrahydrofolate + H+  (cytosol)
   Genes: (WP_000845307.1 or SAG0304_RS110560) or (SAG0304_RS118020 and SAG0304_RS118020)
   Rhea 23703; KEGG R01655; MetaNetX MNXR101748

12. Glutamate formiminotransferase (EC 2.1.2.5) @ Glutamate formyltransferase
   5-Formiminotetrahydrofolate + L-glutamate <-> N-Formimidoyl-L-glutamate + H+ + 5,6,7,8-Tetrahydrofolate  (cytosol)
   Genes: SAG0304_RS115105 or fmt [WP_000163893.1]
   MetaNetX MNXR32839

13. Glycine Cleavage System, EC 2.1.2.10
   Glycine + NAD+ + 5,6,7,8-Tetrahydrofolate -> CO2 + 5,10-Methylenetetrahydrofolate + NADH + Ammonium  (cytosol)
   Genes: SAG0304_RS116210 or WP_000686116.1
   MetaNetX MNXR83036

14. methylenetetrahydrofolate reductase NADPH2, EC 1.5.1.20
   5-Methyltetrahydrofolate + NADP+ <-> 2 H+ + 5,10-Methylenetetrahydrofolate + NADPH  (cytosol)
   Genes: SAG0304_RS113685
   MetaNetX MNXR3645

15. Methylenetetrahydrofolate Dehydrogenase (NADP), EC 1.5.1.5
   5,10-Methylenetetrahydrofolate + NADP+ <-> 5,10-Methenyltetrahydrofolate + NADPH  (cytosol)
   Genes: SAG0304_RS118020 and SAG0304_RS118020
   Rhea 22815; KEGG R01220; MetaNetX MNXR101749

16. aminomethyltransferase
   5-formyltetrahydrofolate(2-) + H+ <-> H2O + 5,10-Methenyltetrahydrofolate  (cytosol)
   Genes: WP_000686116.1 or SAG0304_RS116210
   MetaNetX MNXR2272

17. rxn03005
   N2-Formyl-N1-(5-phospho-D-ribosyl)glycinamide + 2 H+ + 5,6,7,8-Tetrahydrofolate <-> N1-(5-Phospho-D-ribosyl)glycinamide + H2O + 5,10-Methenyltetrahydrofolate  (cytosol)
   Genes: WP_000686116.1 or SAG0304_RS116210

18. dihydropteroate synthase, EC 2.5.1.15
   2-Amino-4-hydroxy-6-hydroxymethyl-7,8-dihydropteridine diphosphate + 4-Aminobenzoate -> Dihydropteroate + Diphosphate  (cytosol)
   Genes: 1154895.3.1951.peg
   MetaNetX MNXR69004

19. alkaline phosphatase (Dihydroneopterin), EC 3.1.3.1
   7,8-dihydroneopterin 3-triphosphate(4-) + 3 H2O -> Dihydroneopterin + 2 H+ + 3 phosphate  (cytosol)
   Genes: QOR44_RS06790 [WP_000721261.1]
   MetaNetX MNXR603

20. dihydroneopterin aldolase, EC 4.1.2.25
   Dihydroneopterin -> 2-Amino-4-hydroxy-6-hydroxymethyl-7,8-dihydropteridine + glycolaldehyde  (cytosol)
   Genes: 1154895.3.1950_7.peg
   MetaNetX MNXR1567

21. 2-amino-4-hydroxy-6-hydroxymethyldihydropteridine diphosphokinase, EC 2.7.6.3
   2-Amino-4-hydroxy-6-hydroxymethyl-7,8-dihydropteridine + ATP -> 2-Amino-4-hydroxy-6-hydroxymethyl-7,8-dihydropteridine diphosphate + AMP + H+  (cytosol)
   Genes: 1154895.3.1949.peg
   MetaNetX MNXR55638

22. Meso-diaminopimelate D-dehydrogenase, EC 1.4.1.16
   meso-2,6-Diaminoheptanedioate + H2O + NADP+ <-> H+ + L-2-Amino-6-oxopimelate + NADPH + Ammonium  (cytosol)
   Genes: WP_000200433.1 or WP_000647008.1
   MetaNetX MNXR93769

23. Dihydroneopterin triphosphate pyrophosphatase, EC 3.6.1.-
   7,8-dihydroneopterin 3-triphosphate(4-) + H2O -> Dihydroneopterin monophosphate + H+ + Diphosphate  (cytosol)
   MetaNetX MNXR1717

24. Dihydroneopterin monophosphate dephosphorylase, EC 3.6.1.-
   Dihydroneopterin monophosphate + H2O -> Dihydroneopterin + phosphate  (cytosol)
   MetaNetX MNXR1716

25. 5-Formethyltetrahydrofolate Cyclo-Ligase, EC 6.3.3.2
   5-formyltetrahydrofolate(2-) + ATP -> ADP + 5,10-Methenyltetrahydrofolate + phosphate  (cytosol)
   Genes: WP_000412417.1 or SAG0304_RS113030
   Rhea 10491; KEGG R02301; MetaNetX MNXR99668

26. GTP 7, 8-8, 9-Dihydrolase, EC 3.5.4.16
   GTP + H2O -> Formamidopyrimidine nucleoside triphosphate  (cytosol)
   Genes: SAG0304_RS110270
   MetaNetX MNXR2834

27. Formamidopyrimidine Nucleoside Triphosphate 7, 8-8, 9-Dihydrolase, EC 3.5.4.16
   Formamidopyrimidine nucleoside triphosphate + H2O -> 2,5-Diaminopyrimidine nucleoside triphosphate + Formate + H+  (cytosol)
   Genes: SAG0304_RS110270
   MetaNetX MNXR85297

28. GTP 7, 8-8, 9-Dihydrolase, EC 3.5.4.16
   2,5-Diaminopyrimidine nucleoside triphosphate -> 2,5-Diamino-6-(5-triphosphoryl-3,4-trihydroxy-2-oxopentyl)- amino-4-oxopyrimidine  (cytosol)
   Genes: SAG0304_RS110270
   MetaNetX MNXR74388

29. 2-Amino-4-Hydroxy-6- (Erythro-1, 2, 3-Trihydroxypropyl) Dihydropteridine Triphosphate 7, 8-8, 9-Dihydrolase, EC 3.5.4.16
   7,8-dihydroneopterin 3-triphosphate(4-) + H2O -> 2,5-Diamino-6-(5-triphosphoryl-3,4-trihydroxy-2-oxopentyl)- amino-4-oxopyrimidine  (cytosol)
   Genes: SAG0304_RS110270
   MetaNetX MNXR74304

Subsystem: Folate metabolism